A KEGG organism pathway
Organism: Pseudomonas sp. Lz4W (Prokaryotes > Bacteria > other Gammaproteobacteria > Pseudomonas)
Derived from the reference map by orthology, which does not show that the pathway is active here.
Only part of this genome's gene assignments is listed here.

## Reactions
L-Serine => Phosphatidylserine. CDP-diacylglycerol + L-Serine <=> CMP + Phosphatidylserine (R01800, EC 2.7.8.8). Catalysed by CDP-diacylglycerol---serine O-phosphatidyltransferase: pssA (B195_011435).

This pathway is Glycine, serine and threonine metabolism - Pseudomonas sp. Lz4W.
KEGG pathway pslz00260
Class: Metabolism > Amino acid metabolism
